workspace (SysBioChalmers/LiverCellMetabolismSimulation): Beta oxidation of unsaturated fatty acids (n-9) (peroxisomal)
Organism: Homo sapiens
38 reactions and 8 genes.

reaction | equation | compartment | EC | gene rule | PMID
HMR_3326: Acyl Coenzyme A Oxidase | hexacosenoyl-CoA + O2 → H2O2 + trans,cis-2,17-hexacosadienoyl-CoA | compartment p | 1.3.3.6 | ACOX3 or ACOX1 | -
HMR_3327: Enoyl Coenzyme A Hydratase | H2O + trans,cis-2,17-hexacosadienoyl-CoA → 3(S)-hydroxy-hexacosenoyl-CoA | compartment p | 4.2.1.17 | EHHADH | -
HMR_3328: 3-Hydroxyacyl Coenzyme A Dehydrogenase | 3(S)-hydroxy-hexacosenoyl-CoA + NAD+ → 3-oxo-hexacosenoyl-CoA + H+ + NADH | compartment p | 1.1.1.35, 1.1.1.211 | EHHADH or HSD17B4 | -
HMR_3329: Acetyl Coenzyme A C-Acyltransferase | 3-oxo-hexacosenoyl-CoA + CoA → (15Z)-tetracosenoyl-CoA + acetyl-CoA | compartment p | 2.3.1.16 | ACAA1 or MYO5B | -
HMR_3330: Acyl Coenzyme A Oxidase | (15Z)-tetracosenoyl-CoA + O2 → H2O2 + trans,cis-2,15-tetracosadienoyl-CoA | compartment p | 1.3.3.6 | ACOX3 or ACOX1 | -
HMR_3331: Enoyl Coenzyme A Hydratase | H2O + trans,cis-2,15-tetracosadienoyl-CoA → 3(S)-hydroxy-cis-15-tetracosaenoyl-CoA | compartment p | 4.2.1.17 | EHHADH | -
HMR_3332: 3-Hydroxyacyl Coenzyme A Dehydrogenase | 3(S)-hydroxy-cis-15-tetracosaenoyl-CoA + NAD+ → 3-oxo-cis-15-tetracosaenoyl-CoA + H+ + NADH | compartment p | 1.1.1.35, 1.1.1.211 | EHHADH or HSD17B4 | -
HMR_3333: Acetyl Coenzyme A C-Acyltransferase | 3-oxo-cis-15-tetracosaenoyl-CoA + CoA → (13Z)-docosenoyl-CoA + acetyl-CoA | compartment p | 2.3.1.16 | ACAA1 or MYO5B | -
HMR_3334: Acyl Coenzyme A Oxidase | (13Z)-docosenoyl-CoA + O2 → H2O2 + trans,cis-2,13-docosadienoyl-CoA | compartment p | 1.3.3.6 | ACOX3 or ACOX1 | -
HMR_3335: Enoyl Coenzyme A Hydratase | H2O + trans,cis-2,13-docosadienoyl-CoA → 3(S)-hydroxy-13-cis-docosenoyl-CoA | compartment p | 4.2.1.17 | EHHADH | -
HMR_3336: 3-Hydroxyacyl Coenzyme A Dehydrogenase | 3(S)-hydroxy-13-cis-docosenoyl-CoA + NAD+ → 3-oxo-13cis-docosenoyl-CoA + H+ + NADH | compartment p | 1.1.1.35, 1.1.1.211 | EHHADH or HSD17B4 | -
HMR_3337: Acetyl Coenzyme A C-Acyltransferase | 3-oxo-13cis-docosenoyl-CoA + CoA → (11Z)-eicosenoyl-CoA + acetyl-CoA | compartment p | 2.3.1.16 | ACAA1 or MYO5B | -
HMR_3338: Acyl Coenzyme A Oxidase | (11Z)-eicosenoyl-CoA + O2 → H2O2 + trans,cis-2,11-eicosadienoyl-CoA | compartment p | 1.3.3.6 | ACOX3 or ACOX1 | -
HMR_3339: Enoyl Coenzyme A Hydratase | H2O + trans,cis-2,11-eicosadienoyl-CoA → 3(S)-hydroxy-11-cis-eicosenoyl-CoA | compartment p | 4.2.1.17 | EHHADH | -
HMR_3340: 3-Hydroxyacyl Coenzyme A Dehydrogenase | 3(S)-hydroxy-11-cis-eicosenoyl-CoA + NAD+ → 3-oxo-11-cis-eicosenoyl-CoA + H+ + NADH | compartment p | 1.1.1.35, 1.1.1.211 | EHHADH or HSD17B4 | -
HMR_3341: Acetyl Coenzyme A C-Acyltransferase | 3-oxo-11-cis-eicosenoyl-CoA + CoA → acetyl-CoA + oleoyl-CoA | compartment p | 2.3.1.16 | ACAA1 or MYO5B | -
HMR_3342: Acyl Coenzyme A Oxidase | O2 + oleoyl-CoA → H2O2 + trans,cis-octadeca-2,9-dienoyl-CoA | compartment p | 1.3.3.6 | ACOX3 or ACOX1 | -
HMR_3343: Enoyl Coenzyme A Hydratase | H2O + trans,cis-octadeca-2,9-dienoyl-CoA → (S)-3-hydroxyoleyleoyl-CoA | compartment p | 4.2.1.17 | EHHADH | -
HMR_3344: 3-Hydroxyacyl Coenzyme A Dehydrogenase | (S)-3-hydroxyoleyleoyl-CoA + NAD+ → 3-oxooleoyl-CoA + H+ + NADH | compartment p | 1.1.1.35, 1.1.1.211 | EHHADH or HSD17B4 | -
HMR_3345: Acetyl Coenzyme A C-Acyltransferase | 3-oxooleoyl-CoA + CoA → 7-hexadecenoyl-CoA + acetyl-CoA | compartment p | 2.3.1.16 | ACAA1 or MYO5B | -
HMR_3346: Acyl Coenzyme A Oxidase | 7-hexadecenoyl-CoA + O2 → H2O2 + trans,cis-hexadeca-2,7-dienoyl-CoA | compartment p | 1.3.3.6 | ACOX3 or ACOX1 | -
HMR_3347: Enoyl Coenzyme A Hydratase | H2O + trans,cis-hexadeca-2,7-dienoyl-CoA → (S)-3-hydroxy-7-hexadecenoyl-CoA | compartment p | 4.2.1.17 | EHHADH | -
HMR_3348: 3-Hydroxyacyl Coenzyme A Dehydrogenase | (S)-3-hydroxy-7-hexadecenoyl-CoA + NAD+ → 3-oxo-7-hexadecenoyl-CoA + H+ + NADH | compartment p | 1.1.1.35, 1.1.1.211 | EHHADH or HSD17B4 | -
HMR_3349: Acetyl Coenzyme A C-Acyltransferase | 3-oxo-7-hexadecenoyl-CoA + CoA → 5-tetradecenoyl-CoA + acetyl-CoA | compartment p | 2.3.1.16 | ACAA1 or MYO5B | -
HMR_3350: Acyl Coenzyme A Oxidase | 5-tetradecenoyl-CoA + O2 → H2O2 + trans,cis-myristo-2,5-dienoyl-CoA | compartment p | 1.3.3.6 | ACOX3 or ACOX1 | -
HMR_3351: Enoyl Coenzyme A Hydratase | H2O + trans,cis-myristo-2,5-dienoyl-CoA → cis-(3S)-hydroxytetradec-5-enoyl-CoA | compartment p | 4.2.1.17 | EHHADH | -
HMR_3352: 3-Hydroxyacyl Coenzyme A Dehydrogenase | cis-(3S)-hydroxytetradec-5-enoyl-CoA + NAD+ → 3-oxomyrist-5-enoyl-CoA + H+ + NADH | compartment p | 1.1.1.35, 1.1.1.211 | EHHADH or HSD17B4 | -
HMR_3353: Acetyl Coenzyme A C-Acyltransferase | 3-oxomyrist-5-enoyl-CoA + CoA → (3Z)-dodecenoyl-CoA + acetyl-CoA | compartment p | 2.3.1.16 | ACAA1 or MYO5B | -
HMR_3355 | (2E)-dodecenoyl-CoA ⇌ (3Z)-dodecenoyl-CoA | compartment p | 5.3.3.8 | EHHADH or ECI1 or ECI2 | -
HMR_3364 | O2 + palmitoleoyl-CoA → H2O2 + trans,cis-hexadeca-2,9-dienoyl-CoA | compartment p | 1.3.3.6 | ACOX3 or ACOX1 | -
HMR_3365 | H2O + trans,cis-hexadeca-2,9-dienoyl-CoA → (S)-3-hydroxypalmitoleoyl-CoA | compartment p | 4.2.1.17 | EHHADH | -
HMR_3367 | (S)-3-hydroxypalmitoleoyl-CoA + NAD+ → 3-oxopalmitoleoyl-CoA + H+ + NADH | compartment p | 1.1.1.35, 1.1.1.211 | EHHADH or HSD17B4 | -
HMR_3368 | 3-oxopalmitoleoyl-CoA + CoA → (7Z)-tetradecenoyl-CoA + acetyl-CoA | compartment p | 2.3.1.16 | ACAA1 or MYO5B | -
HMR_3369 | (7Z)-tetradecenoyl-CoA + O2 → H2O2 + trans,cis-myristo-2,7-dienoyl-CoA | compartment p | 1.3.3.6 | ACOX3 or ACOX1 | -
HMR_3370 | H2O + trans,cis-myristo-2,7-dienoyl-CoA → cis-(3S)-hydroxytetradec-7-enoyl-CoA | compartment p | 4.2.1.17 | EHHADH | -
HMR_3372 | cis-(3S)-hydroxytetradec-7-enoyl-CoA + NAD+ → 3-oxomyrist-7-enoyl-CoA + H+ + NADH | compartment p | 1.1.1.35, 1.1.1.211 | EHHADH or HSD17B4 | -
HMR_3373 | 3-oxomyrist-7-enoyl-CoA + CoA → (5Z)-dodecenoyl-CoA + acetyl-CoA | compartment p | 2.3.1.16 | ACAA1 or MYO5B | -
HMR_3375 | (2E)-dodecenoyl-CoA ⇌ (5Z)-dodecenoyl-CoA | compartment p | 5.3.3.8 | EHHADH or ECI1 or ECI2 | -